One subsystem of AGORA2 Escherichia coli KTE159, a genome-scale metabolic model of Escherichia coli KTE159, version 2.01: 24 reactions and 17 genes.

1. oxidoreductase, EC 1.14.13.-
   2-Octaprenyl-3-methyl-6-methoxy-1,4-benzoquinone + Nicotinamide adenine dinucleotide phosphate - reduced + O2 → Water + Nicotinamide adenine dinucleotide phosphate + 2-Octaprenyl-3-methyl-5-hydroxy-6-methoxy-1,4-benzoquinone  (cytosol)
   Genes: 1182732.3.621_16.peg

2. 3-demethylubiquinone-9 3-o-methyltransferase, EC 2.1.1.64
   S-Adenosyl-L-methionine + 2-Octaprenyl-3-methyl-5-hydroxy-6-methoxy-1,4-benzoquinone ⇌ S-Adenosyl-L-homocysteine + Ubiquinone-8  (cytosol)
   Genes: 1182732.3.2239_11.peg or 1182732.3.2239_11.peg

3. S-adenosylmethione:2-demthylmenaquinone methyltransferase (menaquinone 8)
   2-Demethylmenaquinone 8 + S-Adenosyl-L-methionine ⇌ S-Adenosyl-L-homocysteine + proton + Menaquinone 8  (cytosol)
   Genes: 1182732.3.3923.peg

4. S-adenosylmethione:2-demthylmenaquinole methyltransferase (menaquinone 8), EC 2.1.1.163
   2-Demethylmenaquinol 8 + S-Adenosyl-L-methionine → S-Adenosyl-L-homocysteine + proton + Menaquinol 8  (cytosol)

5. Chorismate pyruvate lyase, EC 4.1.3.40
   chorismate → 4-hydroxybenzoate + Pyruvate  (cytosol)
   Genes: 1182732.3.4001_1.peg

6. Hydroxybenzoate octaprenyltransferase, EC 2.5.1.39
   4-hydroxybenzoate + all-trans-Octaprenyl diphosphate → 3-Octaprenyl-4-hydroxybenzoate + Diphosphate  (cytosol)
   Genes: 1182732.3.4002_4.peg

7. Octaprenyl-hydroxybenzoate decarboxylase, EC 4.1.1.-
   3-Octaprenyl-4-hydroxybenzoate + proton → 2-Octaprenylphenol + Carbon dioxide  (cytosol)
   Genes: 1182732.3.3931_6.peg

8. R04987, EC 1.14.13.-
   2-Octaprenylphenol + proton + Nicotinamide adenine dinucleotide phosphate - reduced + O2 → 2-Octaprenyl-6-hydroxyphenol + Water + Nicotinamide adenine dinucleotide phosphate  (cytosol)
   Genes: 1182732.3.2805.peg

9. 2-octaprenyl-6-hydroxyphenol methylase, EC 2.1.1.222, 2.1.1.64
   2-Octaprenyl-6-hydroxyphenol + S-Adenosyl-L-methionine → 2-Octaprenyl-6-methoxyphenol + S-Adenosyl-L-homocysteine + proton  (cytosol)
   Genes: 1182732.3.2239_11.peg or 1182732.3.2239_11.peg

10. 2-octaprenyl-6-methoxyphenol hydroxylase, EC 1.14.13.-
   2-Octaprenyl-6-methoxyphenol + O2 → 2-Octaprenyl-6-methoxy-1,4-benzoquinone + Water  (cytosol)
   Genes: 1182732.3.2806.peg

11. 2-octaprenyl-6-methoxyphenol hydroxylase (anaerobic), EC 1.14.13.-
   2-Octaprenyl-6-methoxyphenol + 2 ATP + 3 Water + Nicotinamide adenine dinucleotide → 2-Octaprenyl-6-methoxy-1,4-benzoquinol + 2 ADP + 3 proton + Nicotinamide adenine dinucleotide - reduced + 2 hydrogenphosphate  (cytosol)

12. 2-Octaprenyl-6-methoxy-benzoquinol methylase, EC 2.1.1.201
   2-Octaprenyl-6-methoxy-1,4-benzoquinol + S-Adenosyl-L-methionine → 2-Octaprenyl-3-methyl-6-methoxy- 1,4-benzoquinol + S-Adenosyl-L-homocysteine + proton  (cytosol)

13. 2-Octaprenyl-3-methyl-6-methoxy-1,4-benzoquinol hydroxylase (anaerobic), EC 1.14.13.-
   2-Octaprenyl-3-methyl-6-methoxy- 1,4-benzoquinol + 2 ATP + 3 Water + Nicotinamide adenine dinucleotide → 2-Octaprenyl-3-methyl-5-hydroxy-6-methoxy-1,4-benzoquinol + 2 ADP + 3 proton + Nicotinamide adenine dinucleotide - reduced + 2 hydrogenphosphate  (cytosol)

14. 3-Dimethylubiquinonol 3-methyltransferase, EC 2.1.1.64
   2-Octaprenyl-3-methyl-5-hydroxy-6-methoxy-1,4-benzoquinol + S-Adenosyl-L-methionine → S-Adenosyl-L-homocysteine + proton + Ubiquinol-8  (cytosol)

15. 2-Octaprenylphenol hydroxylase (anaerobic)
   2-Octaprenylphenol + 2 ATP + 3 Water + Nicotinamide adenine dinucleotide → 2-Octaprenyl-6-hydroxyphenol + 2 ADP + 3 proton + Nicotinamide adenine dinucleotide - reduced + 2 hydrogenphosphate  (cytosol)

16. isochorismate synthase, EC 5.4.99.6
   chorismate ⇌ Isochorismate  (cytosol)
   Genes: 1182732.3.2275.peg

17. 2-succinyl-5-enolpyruvyl-6-hydroxy-3-cyclohexene-1-carboxylic-acid synthase, EC 2.2.1.9
   2-Oxoglutarate + proton + Isochorismate → 2-Succinyl-5-enolpyruvyl-6-hydroxy-3-cyclohexene-1-carboxylate + Carbon dioxide  (cytosol)
   Genes: 1182732.3.2274.peg

18. 2-succinyl-6-hydroxy-2,4-cyclohexadiene-1-carboxylate synthase, EC 4.2.99.20
   2-Succinyl-5-enolpyruvyl-6-hydroxy-3-cyclohexene-1-carboxylate → 2-Succinyl-6-hydroxy-2,4-cyclohexadiene-1-carboxylate + Pyruvate  (cytosol)
   Genes: 1182732.3.2273.peg

19. O-succinylbenzoate-CoA synthase, EC 4.2.1.-
   2-Succinyl-6-hydroxy-2,4-cyclohexadiene-1-carboxylate → Water + o-Succinylbenzoate  (cytosol)
   Genes: 1182732.3.2271.peg

20. o-succinylbenzoate-CoA ligase, EC 6.2.1.26
   ATP + Coenzyme A + o-Succinylbenzoate → AMP + Diphosphate + O-Succinylbenzoyl-CoA  (cytosol)
   Genes: 1182732.3.2270.peg

21. 1,4-dihydroxy-2-naphthoyl-CoA synthase
   proton + O-Succinylbenzoyl-CoA → 1,4-Dihydroxy-2-naphthoyl-CoA + Water  (cytosol)
   Genes: A31E_RS11195

22. 1,4-dihydroxy-2-naphthoyl-CoA hydrolase
   1,4-Dihydroxy-2-naphthoyl-CoA + Water → Coenzyme A + 1,4-Dihydroxy-2-naphthoate + proton  (cytosol)
   Genes: 1182732.3.1336.peg

23. 1,4-dihydroxy-2-naphthoate octaprenyltransferase
   1,4-Dihydroxy-2-naphthoate + all-trans-Octaprenyl diphosphate → 2-Demethylmenaquinone 8 + Carbon dioxide + proton + Diphosphate  (cytosol)
   Genes: 1182732.3.3618.peg

24. naphthoate synthase, EC 4.1.3.36
   O-Succinylbenzoyl-CoA → Coenzyme A + 1,4-Dihydroxy-2-naphthoate  (cytosol)
   Genes: 1182732.3.2272.peg

Genes: 1182732.3.621_16.peg, 1182732.3.2806.peg, 1182732.3.3923.peg, 1182732.3.4001_1.peg, 1182732.3.3618.peg, A31E_RS11195, 1182732.3.2239_11.peg, 1182732.3.4002_4.peg, 1182732.3.2275.peg, 1182732.3.1336.peg, 1182732.3.2805.peg, 1182732.3.2272.peg, 1182732.3.3931_6.peg, 1182732.3.2274.peg, 1182732.3.2273.peg, 1182732.3.2270.peg, 1182732.3.2271.peg

Subsystem: Ubiquinone and other terpenoid-quinone biosynthesis